Biosynthesis of amino acids - Porphyrobacter sp. HT-58-2
KEGG pathway phz01230
Organism: Porphyrobacter sp. HT-58-2 (Prokaryotes > Bacteria > Alphaproteobacteria > Porphyrobacter)
The steps and any description are KEGG's general ones. This genome's genes are matched to them by orthology.
Class: Pathway map

This map presents a modular architecture of the biosynthesis pathways of twenty amino acids, which may be viewed as consisting of the core part and its extensions. The core part is the KEGG module for conversion of three-carbon compounds from glyceraldehyde-3P to pyruvate, together with the pathways around serine and glycine. This KEGG module is the most conserved one in the KEGG MODULE database and is found in almost all the completely sequenced genomes. The extensions are the pathways containing the reaction modules RM001, RM033, RM032, and RM002 for biosynthesis of branched-chain amino acids (left) and basic amino acids (bottom), and the pathways for biosynthesis of histidine and aromatic amino acids (top right). It is interesting to note that the so-called essential amino acids that cannot be synthesized in human and other organisms generally appear in these extensions. Furthermore, the bottom extension of basic amino acids appears to be most divergent containing multiple pathways for lysine biosynthesis and multiple gene sets for arginine biosynthesis.

Valine/isoleucine biosynthesis, pyruvate => valine / 2-oxobutanoate => isoleucine (module M00019, complete in this genome):
1. Pyruvate => (S)-2-Acetolactate. (S)-2-Acetolactate + CO2 <=> 2 Pyruvate (R00226, EC 2.2.1.6). Catalysed by acetolactate synthase I/II/III large subunit: CHX26_08615, ilvB (CHX26_10465), CHX26_13285; acetolactate synthase I/III small subunit: CHX26_10460.
2. (S)-2-Acetolactate <=> 3-Hydroxy-3-methyl-2-oxobutanoic acid (R05071, EC 1.1.1.86). Catalysed by ketol-acid reductoisomerase: CHX26_10455.
3. 3-Hydroxy-3-methyl-2-oxobutanoic acid => (R)-2,3-Dihydroxy-3-methylbutanoate. (R)-2,3-Dihydroxy-3-methylbutanoate + NADP+ <=> 3-Hydroxy-3-methyl-2-oxobutanoic acid + NADPH + H+ (R04440, EC 1.1.1.86). Catalysed by ketol-acid reductoisomerase: CHX26_10455.
  Alternative to steps 2-3: (S)-2-Acetolactate => (R)-2,3-Dihydroxy-3-methylbutanoate. (R)-2,3-Dihydroxy-3-methylbutanoate + NADP+ <=> (S)-2-Acetolactate + NADPH + H+ (R04439, EC 1.1.1.86). Catalysed by ketol-acid reductoisomerase: CHX26_10455.
4. (R)-2,3-Dihydroxy-3-methylbutanoate => 3-Methyl-2-oxobutanoic acid. (R)-2,3-Dihydroxy-3-methylbutanoate <=> 3-Methyl-2-oxobutanoic acid + H2O (R04441, EC 4.2.1.9). Catalysed by dihydroxy-acid dehydratase: ilvD (CHX26_11640).
5. 3-Methyl-2-oxobutanoic acid <=> L-Valine. L-Valine + 2-Oxoglutarate <=> 3-Methyl-2-oxobutanoic acid + L-Glutamate (R01214, EC 2.6.1.42). Catalysed by branched-chain amino acid aminotransferase: CHX26_12790.
6. New starting compound: 2-Oxobutanoate => (S)-2-Aceto-2-hydroxybutanoate. Pyruvate + 2-Oxobutanoate <=> (S)-2-Aceto-2-hydroxybutanoate + CO2 (R08648, EC 2.2.1.6). Catalysed by acetolactate synthase I/II/III large subunit: CHX26_08615, ilvB, CHX26_13285; acetolactate synthase I/III small subunit: CHX26_10460.
7. (S)-2-Aceto-2-hydroxybutanoate <=> (R)-3-Hydroxy-3-methyl-2-oxopentanoate (R05069, EC 1.1.1.86). Catalysed by ketol-acid reductoisomerase: CHX26_10455.
8. (R)-3-Hydroxy-3-methyl-2-oxopentanoate => (R)-2,3-Dihydroxy-3-methylpentanoate. (R)-2,3-Dihydroxy-3-methylpentanoate + NADP+ <=> (R)-3-Hydroxy-3-methyl-2-oxopentanoate + NADPH + H+ (R05068, EC 1.1.1.86). Catalysed by ketol-acid reductoisomerase: CHX26_10455.
9. (R)-2,3-Dihydroxy-3-methylpentanoate => (S)-3-Methyl-2-oxopentanoic acid. (R)-2,3-Dihydroxy-3-methylpentanoate <=> (S)-3-Methyl-2-oxopentanoic acid + H2O (R05070, EC 4.2.1.9). Catalysed by dihydroxy-acid dehydratase: ilvD.
10. (S)-3-Methyl-2-oxopentanoic acid <=> L-Isoleucine. L-Isoleucine + 2-Oxoglutarate <=> (S)-3-Methyl-2-oxopentanoic acid + L-Glutamate (R02199, EC 2.6.1.42). Catalysed by branched-chain amino acid aminotransferase: CHX26_12790.

Lysine biosynthesis, succinyl-DAP pathway, aspartate => lysine (module M00016, complete in this genome):
1. L-Aspartate => 4-Phospho-L-aspartate. ATP + L-Aspartate <=> ADP + 4-Phospho-L-aspartate (R00480, EC 2.7.2.4). Catalysed by aspartate kinase: CHX26_00430.
2. 4-Phospho-L-aspartate => L-Aspartate 4-semialdehyde. L-Aspartate 4-semialdehyde + Orthophosphate + NADP+ <=> 4-Phospho-L-aspartate + NADPH + H+ (R02291, EC 1.2.1.11). Catalysed by aspartate-semialdehyde dehydrogenase: CHX26_12050.
3. L-Aspartate 4-semialdehyde => (2S,4S)-4-Hydroxy-2,3,4,5-tetrahydrodipicolinate. L-Aspartate 4-semialdehyde + Pyruvate <=> (2S,4S)-4-Hydroxy-2,3,4,5-tetrahydrodipicolinate + H2O (R10147, EC 4.3.3.7). Catalysed by 4-hydroxy-tetrahydrodipicolinate synthase: CHX26_12350.
4. (2S,4S)-4-Hydroxy-2,3,4,5-tetrahydrodipicolinate => 2,3,4,5-Tetrahydrodipicolinate. 2,3,4,5-Tetrahydrodipicolinate + NAD+ + H2O <=> (2S,4S)-4-Hydroxy-2,3,4,5-tetrahydrodipicolinate + NADH + H+ (R04198, EC 1.17.1.8). Catalysed by 4-hydroxy-tetrahydrodipicolinate reductase: CHX26_00030. Alternatively: 2,3,4,5-Tetrahydrodipicolinate + NADP+ + H2O <=> (2S,4S)-4-Hydroxy-2,3,4,5-tetrahydrodipicolinate + NADPH + H+ (R04199, EC 1.17.1.8). Catalysed by 4-hydroxy-tetrahydrodipicolinate reductase: CHX26_00030.
5. 2,3,4,5-Tetrahydrodipicolinate => N-Succinyl-2-L-amino-6-oxoheptanedioate. Succinyl-CoA + 2,3,4,5-Tetrahydrodipicolinate + H2O <=> CoA + N-Succinyl-2-L-amino-6-oxoheptanedioate (R04365, EC 2.3.1.117). Catalysed by 2,3,4,5-tetrahydropyridine-2,6-dicarboxylate N-succinyltransferase: dapD (CHX26_05700).
6. N-Succinyl-2-L-amino-6-oxoheptanedioate => N-Succinyl-LL-2,6-diaminoheptanedioate. N-Succinyl-LL-2,6-diaminoheptanedioate + 2-Oxoglutarate <=> N-Succinyl-2-L-amino-6-oxoheptanedioate + L-Glutamate (R04475, EC 2.6.1.17). Catalysed by acetylornithine/N-succinyldiaminopimelate aminotransferase: CHX26_01495.
7. N-Succinyl-LL-2,6-diaminoheptanedioate => LL-2,6-Diaminoheptanedioate. N-Succinyl-LL-2,6-diaminoheptanedioate + H2O <=> Succinate + LL-2,6-Diaminoheptanedioate (R02734, EC 3.5.1.18). Catalysed by succinyl-diaminopimelate desuccinylase: CHX26_00055.
8. LL-2,6-Diaminoheptanedioate <=> meso-2,6-Diaminoheptanedioate (R02735, EC 5.1.1.7). Catalysed by diaminopimelate epimerase: CHX26_08600.
9. meso-2,6-Diaminoheptanedioate => L-Lysine. meso-2,6-Diaminoheptanedioate <=> L-Lysine + CO2 (R00451, EC 4.1.1.20). Catalysed by diaminopimelate decarboxylase: lysA (CHX26_07290).

Histidine biosynthesis, PRPP => histidine (module M00026, complete in this genome):
1. 5-Phospho-alpha-D-ribose 1-diphosphate => 1-(5-Phospho-D-ribosyl)-ATP. 1-(5-Phospho-D-ribosyl)-ATP + Diphosphate <=> ATP + 5-Phospho-alpha-D-ribose 1-diphosphate (R01071, EC 2.4.2.17). Catalysed by ATP phosphoribosyltransferase: CHX26_07735; ATP phosphoribosyltransferase regulatory subunit: CHX26_07255.
2. 1-(5-Phospho-D-ribosyl)-ATP => Phosphoribosyl-AMP. 1-(5-Phospho-D-ribosyl)-ATP + H2O <=> Phosphoribosyl-AMP + Diphosphate (R04035, EC 3.6.1.31). Catalysed by phosphoribosyl-ATP pyrophosphohydrolase: CHX26_05795.
3. Phosphoribosyl-AMP => 5-(5-Phospho-D-ribosylaminoformimino)-1-(5-phosphoribosyl)-imidazole-4-carboxamide. Phosphoribosyl-AMP + H2O <=> 5-(5-Phospho-D-ribosylaminoformimino)-1-(5-phosphoribosyl)-imidazole-4-carboxamide (R04037, EC 3.5.4.19). Catalysed by phosphoribosyl-AMP cyclohydrolase: CHX26_10800.
4. 5-(5-Phospho-D-ribosylaminoformimino)-1-(5-phosphoribosyl)-imidazole-4-carboxamide <=> N-(5'-Phospho-D-1'-ribulosylformimino)-5-amino-1-(5''-phospho-D-ribosyl)-4-imidazolecarboxamide (R04640, EC 5.3.1.16). Catalysed by phosphoribosylformimino-5-aminoimidazole carboxamide ribotide isomerase: hisA (CHX26_05780).
5. N-(5'-Phospho-D-1'-ribulosylformimino)-5-amino-1-(5''-phospho-D-ribosyl)-4-imidazolecarboxamide => D-erythro-1-(Imidazol-4-yl)glycerol 3-phosphate. N-(5'-Phospho-D-1'-ribulosylformimino)-5-amino-1-(5''-phospho-D-ribosyl)-4-imidazolecarboxamide + L-Glutamine <=> D-erythro-1-(Imidazol-4-yl)glycerol 3-phosphate + 1-(5'-Phosphoribosyl)-5-amino-4-imidazolecarboxamide + L-Glutamate (R04558, EC 4.3.2.10). Catalysed by imidazole glycerol-phosphate synthase subunit HisF: CHX26_05790; imidazole glycerol-phosphate synthase subunit HisH: hisH (CHX26_05775).
6. D-erythro-1-(Imidazol-4-yl)glycerol 3-phosphate => 3-(Imidazol-4-yl)-2-oxopropyl phosphate. D-erythro-1-(Imidazol-4-yl)glycerol 3-phosphate <=> 3-(Imidazol-4-yl)-2-oxopropyl phosphate + H2O (R03457, EC 4.2.1.19). Catalysed by imidazoleglycerol-phosphate dehydratase: CHX26_05765.
7. 3-(Imidazol-4-yl)-2-oxopropyl phosphate => L-Histidinol phosphate. L-Histidinol phosphate + 2-Oxoglutarate <=> 3-(Imidazol-4-yl)-2-oxopropyl phosphate + L-Glutamate (R03243, EC 2.6.1.9). Catalysed by histidinol-phosphate aminotransferase: CHX26_04005.
8. L-Histidinol phosphate => L-Histidinol. L-Histidinol phosphate + H2O <=> L-Histidinol + Orthophosphate (R03013, EC 3.1.3.15). Catalysed by histidinol-phosphatase: hisN (CHX26_03545).
9. L-Histidinol => L-Histidinal. L-Histidinol + NAD+ <=> L-Histidinal + NADH + H+ (R03012, EC 1.1.1.23). Catalysed by histidinol dehydrogenase: hisD (CHX26_07730).
10. L-Histidinal => L-Histidine. L-Histidinal + H2O + NAD+ <=> L-Histidine + NADH + H+ (R01163, EC 1.1.1.23). Catalysed by histidinol dehydrogenase: hisD.

Tryptophan biosynthesis, chorismate => tryptophan (module M00023, complete in this genome):
1. Chorismate => Anthranilate. Chorismate + Ammonia <=> Anthranilate + Pyruvate + H2O (R00985, EC 4.1.3.27). Catalysed by anthranilate synthase component I: trpE (CHX26_11275); anthranilate synthase component II: CHX26_11285. Alternatively: Chorismate + L-Glutamine <=> Anthranilate + Pyruvate + L-Glutamate (R00986, EC 4.1.3.27). Catalysed by anthranilate synthase component I: trpE; anthranilate synthase component II: CHX26_11285.
2. Anthranilate => N-(5-Phospho-D-ribosyl)anthranilate. N-(5-Phospho-D-ribosyl)anthranilate + Diphosphate <=> Anthranilate + 5-Phospho-alpha-D-ribose 1-diphosphate (R01073, EC 2.4.2.18). Catalysed by anthranilate phosphoribosyltransferase: trpD (CHX26_11290).
3. N-(5-Phospho-D-ribosyl)anthranilate <=> 1-(2-Carboxyphenylamino)-1-deoxy-D-ribulose 5-phosphate (R03509, EC 5.3.1.24). Catalysed by phosphoribosylanthranilate isomerase: CHX26_12215.
4. 1-(2-Carboxyphenylamino)-1-deoxy-D-ribulose 5-phosphate => Indoleglycerol phosphate. 1-(2-Carboxyphenylamino)-1-deoxy-D-ribulose 5-phosphate <=> Indoleglycerol phosphate + CO2 + H2O (R03508, EC 4.1.1.48). Catalysed by indole-3-glycerol phosphate synthase: CHX26_11295.
5. Indoleglycerol phosphate => L-Tryptophan. L-Serine + Indoleglycerol phosphate <=> L-Tryptophan + D-Glyceraldehyde 3-phosphate + H2O (R02722, EC 4.2.1.20). Catalysed by tryptophan synthase alpha chain: CHX26_12225; tryptophan synthase beta chain: trpB (CHX26_12220).

Glycolysis, core module involving three-carbon compounds (module M00002, complete in this genome):
1. Glycerone phosphate <=> D-Glyceraldehyde 3-phosphate. D-Glyceraldehyde 3-phosphate <=> Glycerone phosphate (R01015, EC 5.3.1.1). Catalysed by triosephosphate isomerase (TIM): CHX26_11265.
2. D-Glyceraldehyde 3-phosphate <=> 3-Phospho-D-glyceroyl phosphate. D-Glyceraldehyde 3-phosphate + Orthophosphate + NAD+ <=> 3-Phospho-D-glyceroyl phosphate + NADH + H+ (R01061, EC 1.2.1.12). Catalysed by glyceraldehyde 3-phosphate dehydrogenase (phosphorylating): gap (CHX26_10215).
3. 3-Phospho-D-glyceroyl phosphate <=> 3-Phospho-D-glycerate. ATP + 3-Phospho-D-glycerate <=> ADP + 3-Phospho-D-glyceroyl phosphate (R01512, EC 2.7.2.3). Catalysed by phosphoglycerate kinase: pgk (CHX26_10220).
4. 3-Phospho-D-glycerate <=> 2-Phospho-D-glycerate. 2-Phospho-D-glycerate <=> 3-Phospho-D-glycerate (R01518, EC 5.4.2.11). Catalysed by 2,3-bisphosphoglycerate-dependent phosphoglycerate mutase: gpmA (CHX26_01995).
5. 2-Phospho-D-glycerate <=> Phosphoenolpyruvate. 2-Phospho-D-glycerate <=> Phosphoenolpyruvate + H2O (R00658, EC 4.2.1.11). Catalysed by enolase 1/2/3: CHX26_10660.
6. Phosphoenolpyruvate => Pyruvate. ATP + Pyruvate <=> ADP + Phosphoenolpyruvate (R00200, EC 2.7.1.40). Catalysed by pyruvate kinase: pyk (CHX26_00370).

Threonine biosynthesis, aspartate => homoserine => threonine (module M00018, complete in this genome):
1. L-Aspartate => 4-Phospho-L-aspartate. Reaction R00480 (CHX26_00430), as in step 1 of module M00016.
2. 4-Phospho-L-aspartate => L-Aspartate 4-semialdehyde. Reaction R02291 (CHX26_12050), as in step 2 of module M00016.
3. L-Aspartate 4-semialdehyde => L-Homoserine. L-Homoserine + NAD+ <=> L-Aspartate 4-semialdehyde + NADH + H+ (R01773, EC 1.1.1.3). Catalysed by homoserine dehydrogenase: CHX26_00835. Alternatively: L-Homoserine + NADP+ <=> L-Aspartate 4-semialdehyde + NADPH + H+ (R01775, EC 1.1.1.3). Catalysed by homoserine dehydrogenase: CHX26_00835.
4. L-Homoserine => O-Phospho-L-homoserine. ATP + L-Homoserine <=> ADP + O-Phospho-L-homoserine (R01771, EC 2.7.1.39). Catalysed by homoserine kinase type II: thrB (CHX26_06795).
5. O-Phospho-L-homoserine => L-Threonine. O-Phospho-L-homoserine + H2O <=> L-Threonine + Orthophosphate (R01466, EC 4.2.3.1). Catalysed by threonine synthase: CHX26_07890.

Ornithine biosynthesis, glutamate => ornithine (module M00028, complete in this genome):
1. L-Glutamate => N-Acetyl-L-glutamate. Acetyl-CoA + L-Glutamate <=> CoA + N-Acetyl-L-glutamate (R00259, EC 2.3.1.1). Catalysed by glutamate N-acetyltransferase / amino-acid N-acetyltransferase: CHX26_10075.
2. N-Acetyl-L-glutamate => N-Acetyl-L-glutamate 5-phosphate. ATP + N-Acetyl-L-glutamate <=> ADP + N-Acetyl-L-glutamate 5-phosphate (R02649, EC 2.7.2.8). Catalysed by acetylglutamate kinase: argB (CHX26_03600).
3. N-Acetyl-L-glutamate 5-phosphate => N-Acetyl-L-glutamate 5-semialdehyde. N-Acetyl-L-glutamate 5-semialdehyde + Orthophosphate + NADP+ <=> N-Acetyl-L-glutamate 5-phosphate + NADPH + H+ (R03443, EC 1.2.1.38). Catalysed by N-acetyl-gamma-glutamyl-phosphate reductase: argC (CHX26_06920).
4. N-Acetyl-L-glutamate 5-semialdehyde => N-Acetylornithine. N-Acetylornithine + 2-Oxoglutarate <=> N-Acetyl-L-glutamate 5-semialdehyde + L-Glutamate (R02283, EC 2.6.1.11). Catalysed by acetylornithine/N-succinyldiaminopimelate aminotransferase: CHX26_01495.
5. N-Acetylornithine => L-Ornithine. N-Acetylornithine + L-Glutamate <=> L-Ornithine + N-Acetyl-L-glutamate (R02282, EC 2.3.1.35). Catalysed by glutamate N-acetyltransferase / amino-acid N-acetyltransferase: CHX26_10075.

Pentose phosphate pathway, non-oxidative phase, fructose-6P => ribose-5P (module M00007, complete in this genome):
1. D-Fructose 6-phosphate + D-Glyceraldehyde 3-phosphate <=> D-Erythrose 4-phosphate + D-Xylulose 5-phosphate (R01067, EC 2.2.1.1). Catalysed by transketolase: tkt (CHX26_10210).
2. D-Erythrose 4-phosphate + D-Fructose 6-phosphate <=> Sedoheptulose 7-phosphate + D-Glyceraldehyde 3-phosphate. Sedoheptulose 7-phosphate + D-Glyceraldehyde 3-phosphate <=> D-Erythrose 4-phosphate + D-Fructose 6-phosphate (R08575, EC 2.2.1.2). Catalysed by transaldolase: fsa (CHX26_13320).
3. Sedoheptulose 7-phosphate + D-Glyceraldehyde 3-phosphate <=> D-Ribose 5-phosphate + D-Xylulose 5-phosphate (R01641, EC 2.2.1.1). Catalysed by transketolase: tkt.
4. D-Xylulose 5-phosphate <=> D-Ribulose 5-phosphate. D-Ribulose 5-phosphate <=> D-Xylulose 5-phosphate (R01529, EC 5.1.3.1). Catalysed by ribulose-phosphate 3-epimerase: CHX26_02810.
5. D-Ribulose 5-phosphate <=> D-Ribose 5-phosphate. D-Ribose 5-phosphate <=> D-Ribulose 5-phosphate (R01056, EC 5.3.1.6). Catalysed by ribose 5-phosphate isomerase B: rpiB (CHX26_10590).

Serine biosynthesis, glycerate-3P => serine (module M00020, complete in this genome):
1. 3-Phospho-D-glycerate <=> 3-Phosphonooxypyruvate. 3-Phospho-D-glycerate + NAD+ <=> 3-Phosphonooxypyruvate + NADH + H+ (R01513, EC 1.1.1.95). Catalysed by D-3-phosphoglycerate dehydrogenase / 2-oxoglutarate reductase: CHX26_07250.
2. 3-Phosphonooxypyruvate <=> O-Phospho-L-serine. O-Phospho-L-serine + 2-Oxoglutarate <=> 3-Phosphonooxypyruvate + L-Glutamate (R04173, EC 2.6.1.52). Catalysed by phosphoserine aminotransferase: CHX26_07245.
3. O-Phospho-L-serine => L-Serine. O-Phospho-L-serine + H2O <=> L-Serine + Orthophosphate (R00582, EC 3.1.3.3). Catalysed by phosphoserine phosphatase: serB (CHX26_10475).

Phenylalanine biosynthesis, chorismate => phenylpyruvate => phenylalanine (module M00024, complete in this genome):
1. Chorismate <=> Prephenate (R01715, EC 5.4.99.5). Catalysed by chorismate mutase: CHX26_08315.
2. Prephenate => Phenylpyruvate. Prephenate <=> Phenylpyruvate + H2O + CO2 (R01373, EC 4.2.1.51). Catalysed by prephenate dehydratase: CHX26_04630.
3. Phenylpyruvate => L-Phenylalanine. L-Phenylalanine + 2-Oxoglutarate <=> Phenylpyruvate + L-Glutamate (R00694, EC 2.6.1.57, 2.6.1.9). Catalysed by histidinol-phosphate aminotransferase: CHX26_04005; aromatic-amino-acid transaminase: CHX26_15435.

Tyrosine biosynthesis, chorismate => arogenate => tyrosine (module M00040, complete in this genome):
1. Chorismate => Prephenate. Reaction R01715 (CHX26_08315), as in step 1 of module M00024.
2. Prephenate => L-Arogenate. Oxaloacetate + L-Arogenate <=> L-Aspartate + Prephenate (R01731, EC 2.6.1.57). Catalysed by aromatic-amino-acid transaminase: CHX26_15435.
3. L-Arogenate => L-Tyrosine. L-Arogenate + NAD+ <=> L-Tyrosine + CO2 + NADH + H+ (R00732, EC 1.3.1.43). Catalysed by cyclohexadieny/prephenate dehydrogenase: CHX26_04000.

Citrate cycle, first carbon oxidation, oxaloacetate => 2-oxoglutarate (module M00010, complete in this genome):
1. Oxaloacetate + Acetyl-CoA => Citrate. Citrate + CoA <=> Acetyl-CoA + H2O + Oxaloacetate (R00351, EC 2.3.3.1). Catalysed by citrate synthase: CHX26_05175, CHX26_11325.
2. Citrate => Isocitrate. Citrate <=> cis-Aconitate + H2O (R01325, EC 4.2.1.3). Catalysed by aconitate hydratase: acnA (CHX26_04530). Then: Isocitrate <=> cis-Aconitate + H2O (R01900, EC 4.2.1.3). Catalysed by aconitate hydratase: acnA. Alternatively: Citrate <=> Isocitrate (R01324, EC 4.2.1.3). Catalysed by aconitate hydratase: acnA.
3. Isocitrate => 2-Oxoglutarate. Isocitrate + NADP+ <=> Oxalosuccinate + NADPH + H+ (R01899, EC 1.1.1.42). Catalysed by isocitrate dehydrogenase: CHX26_12300. Then: Oxalosuccinate <=> 2-Oxoglutarate + CO2 (R00268, EC 1.1.1.42). Catalysed by isocitrate dehydrogenase: CHX26_12300. Alternatively: Isocitrate + NADP+ <=> 2-Oxoglutarate + CO2 + NADPH + H+ (R00267, EC 1.1.1.42). Catalysed by isocitrate dehydrogenase: CHX26_12300.

Proline biosynthesis, glutamate => proline (module M00015, complete in this genome):
1. L-Glutamate => L-Glutamyl 5-phosphate. ATP + L-Glutamate <=> ADP + L-Glutamyl 5-phosphate (R00239, EC 2.7.2.11). Catalysed by glutamate 5-kinase: CHX26_07120.
2. L-Glutamyl 5-phosphate => L-Glutamate 5-semialdehyde. L-Glutamate 5-semialdehyde + Orthophosphate + NADP+ <=> L-Glutamyl 5-phosphate + NADPH + H+ (R03313, EC 1.2.1.41). Catalysed by glutamate-5-semialdehyde dehydrogenase: CHX26_02195.
3. L-Glutamate 5-semialdehyde => (S)-1-Pyrroline-5-carboxylate. L-Glutamate 5-semialdehyde <=> (S)-1-Pyrroline-5-carboxylate + H2O (R03314). Non-enzymatic.
4. (S)-1-Pyrroline-5-carboxylate => L-Proline. L-Proline + NADP+ <=> (S)-1-Pyrroline-5-carboxylate + NADPH + H+ (R01251, EC 1.5.1.2). Catalysed by pyrroline-5-carboxylate reductase: CHX26_07090.

Arginine biosynthesis, ornithine => arginine (module M00844, complete in this genome):
1. Carbamoyl phosphate + L-Ornithine => L-Citrulline. Carbamoyl phosphate + L-Ornithine <=> Orthophosphate + L-Citrulline (R01398, EC 2.1.3.3). Catalysed by ornithine carbamoyltransferase: argF (CHX26_01490).
2. L-Citrulline + L-Aspartate => N-(L-Arginino)succinate. ATP + L-Citrulline + L-Aspartate <=> AMP + Diphosphate + N-(L-Arginino)succinate (R01954, EC 6.3.4.5). Catalysed by argininosuccinate synthase: CHX26_12420.
3. N-(L-Arginino)succinate => L-Arginine + Fumarate. N-(L-Arginino)succinate <=> Fumarate + L-Arginine (R01086, EC 4.3.2.1). Catalysed by argininosuccinate lyase: argH (CHX26_07300).

Cysteine biosynthesis, serine => cysteine (module M00021, complete in this genome):
1. L-Serine => O-Acetyl-L-serine. L-Serine + Acetyl-CoA <=> O-Acetyl-L-serine + CoA (R00586, EC 2.3.1.30). Catalysed by serine O-acetyltransferase: CHX26_13450.
2. O-Acetyl-L-serine + Hydrogen sulfide => L-Cysteine. O-Acetyl-L-serine + Hydrogen sulfide <=> L-Cysteine + Acetate (R00897, EC 2.5.1.47). Catalysed by cysteine synthase: CHX26_06985, cysK (CHX26_10820).

Methionine biosynthesis, aspartate => homoserine => methionine (module M00017, partly present):
1. L-Aspartate => 4-Phospho-L-aspartate. Reaction R00480 (CHX26_00430), as in step 1 of module M00016.
2. 4-Phospho-L-aspartate => L-Aspartate 4-semialdehyde. Reaction R02291 (CHX26_12050), as in step 2 of module M00016.
3. L-Aspartate 4-semialdehyde => L-Homoserine. Reaction R01773 (CHX26_00835), as in step 3 of module M00018. Alternatively: Reaction R01775 (CHX26_00835), as in step 3 of module M00018.
4. L-Homoserine => O-Succinyl-L-homoserine. Succinyl-CoA + L-Homoserine <=> CoA + O-Succinyl-L-homoserine (R01777, EC 2.3.1.46). Catalysed by homoserine O-acetyltransferase/O-succinyltransferase: CHX26_04010.
5. O-Succinyl-L-homoserine => L-Cystathionine. Reaction R03260. No gene is listed for this step.
6. From the product of step 3: L-Homoserine => O-Phospho-L-homoserine. Reaction R01771 (thrB), as in step 4 of module M00018.
7. O-Phospho-L-homoserine => L-Cystathionine. Reaction R13363. No gene is listed for this step.
8. L-Cystathionine => L-Homocysteine. L-Cystathionine + H2O <=> L-Homocysteine + Ammonia + Pyruvate (R01286, EC 4.4.1.13). Catalysed by cysteine-S-conjugate beta-lyase: metC (CHX26_07170).
9. L-Homocysteine => L-Methionine. 5-Methyltetrahydrofolate + L-Homocysteine <=> Tetrahydrofolate + L-Methionine (R00946, EC 2.1.1.13). Catalysed by 5-methyltetrahydrofolate--homocysteine methyltransferase: CHX26_05115, metH (CHX26_05120). Alternatively: 5-Methyltetrahydropteroyltri-L-glutamate + L-Homocysteine <=> Tetrahydropteroyltri-L-glutamate + L-Methionine (R04405, EC 2.1.1.14). Catalysed by 5-methyltetrahydropteroyltriglutamate--homocysteine methyltransferase: CHX26_05210.

Shikimate pathway, phosphoenolpyruvate + erythrose-4P => chorismate (module M00022, partly present):
1. Phosphoenolpyruvate + D-Erythrose 4-phosphate => 2-Dehydro-3-deoxy-D-arabino-heptonate 7-phosphate. Phosphoenolpyruvate + D-Erythrose 4-phosphate + H2O <=> 2-Dehydro-3-deoxy-D-arabino-heptonate 7-phosphate + Orthophosphate (R01826, EC 2.5.1.54). Catalysed by 3-deoxy-7-phosphoheptulonate synthase: CHX26_13005.
2. 2-Dehydro-3-deoxy-D-arabino-heptonate 7-phosphate => 3-Dehydroquinate. 2-Dehydro-3-deoxy-D-arabino-heptonate 7-phosphate <=> 3-Dehydroquinate + Orthophosphate (R03083, EC 4.2.3.4). Catalysed by 3-dehydroquinate synthase: CHX26_09950.
3. 3-Dehydroquinate => 3-Dehydroshikimate. 3-Dehydroquinate <=> 3-Dehydroshikimate + H2O (R03084, EC 4.2.1.10). Catalysed by 3-dehydroquinate dehydratase II: CHX26_08165.
4. 3-Dehydroshikimate => Shikimate. Reaction R02413. No gene is listed for this step.
5. Shikimate => Shikimate 3-phosphate. ATP + Shikimate <=> ADP + Shikimate 3-phosphate (R02412, EC 2.7.1.71). Catalysed by shikimate kinase: CHX26_09955.
6. Shikimate 3-phosphate => 5-O-(1-Carboxyvinyl)-3-phosphoshikimate. Phosphoenolpyruvate + Shikimate 3-phosphate <=> Orthophosphate + 5-O-(1-Carboxyvinyl)-3-phosphoshikimate (R03460, EC 2.5.1.19). Catalysed by 3-phosphoshikimate 1-carboxyvinyltransferase: aroA (CHX26_12110).
7. 5-O-(1-Carboxyvinyl)-3-phosphoshikimate => Chorismate. 5-O-(1-Carboxyvinyl)-3-phosphoshikimate <=> Chorismate + Orthophosphate (R01714, EC 4.2.3.5). Catalysed by chorismate synthase: CHX26_04490.

Tyrosine biosynthesis, chorismate => HPP => tyrosine (module M00025, partly present):
1. Chorismate => Prephenate. Reaction R01715 (CHX26_08315), as in step 1 of module M00024.
2. Prephenate => 3-(4-Hydroxyphenyl)pyruvate. Prephenate + NAD+ <=> 3-(4-Hydroxyphenyl)pyruvate + CO2 + NADH + H+ (R01728, EC 1.3.1.12). Catalysed by cyclohexadieny/prephenate dehydrogenase: CHX26_04000.
3. 3-(4-Hydroxyphenyl)pyruvate => L-Tyrosine. L-Tyrosine + 2-Oxoglutarate <=> 3-(4-Hydroxyphenyl)pyruvate + L-Glutamate (R00734, EC 2.6.1.57, 2.6.1.9). Catalysed by histidinol-phosphate aminotransferase: CHX26_04005; aromatic-amino-acid transaminase: CHX26_15435.

Isoleucine biosynthesis, pyruvate => 2-oxobutanoate (module M00535, partly present):
1. Pyruvate => (R)-2-Methylmalate. Reaction R07399. No gene is listed for this step.
2. (R)-2-Methylmalate => 2-Methylmaleate. (R)-2-Methylmalate <=> 2-Methylmaleate + H2O (R03896, EC 4.2.1.35). Catalysed by 3-isopropylmalate/(R)-2-methylmalate dehydratase large subunit: CHX26_05945, leuC (CHX26_14245); 3-isopropylmalate/(R)-2-methylmalate dehydratase small subunit: leuD (CHX26_05940), leuD (CHX26_14255).
3. 2-Methylmaleate => D-erythro-3-Methylmalate. 2-Methylmaleate + H2O <=> D-erythro-3-Methylmalate (R03898, EC 4.2.1.35). Catalysed by 3-isopropylmalate/(R)-2-methylmalate dehydratase large subunit: CHX26_05945, leuC; 3-isopropylmalate/(R)-2-methylmalate dehydratase small subunit: leuD.
4. D-erythro-3-Methylmalate => 2-Oxobutanoate. 2-Oxobutanoate + CO2 + NADH + H+ <=> D-erythro-3-Methylmalate + NAD+ (R00994, EC 1.1.1.85). Catalysed by 3-isopropylmalate dehydrogenase: leuB (CHX26_12755).

Further reactions:
  L-Threonine => 2-Oxobutanoate. L-Threonine <=> 2-Oxobutanoate + Ammonia (R00996, EC 4.3.1.19). Catalysed by threonine dehydratase: CHX26_06855, CHX26_09730.
  L-Methionine => S-Adenosyl-L-methionine. Orthophosphate + Diphosphate + S-Adenosyl-L-methionine <=> ATP + L-Methionine + H2O (R00177, EC 2.5.1.6). Catalysed by S-adenosylmethionine synthetase: CHX26_01695.
  D-Fructose 1,6-bisphosphate <=> D-Glyceraldehyde 3-phosphate. D-Fructose 1,6-bisphosphate <=> Glycerone phosphate + D-Glyceraldehyde 3-phosphate (R01068, EC 4.1.2.13). Catalysed by fructose-bisphosphate aldolase, class I: CHX26_10235.
  L-Arogenate => L-Phenylalanine. L-Arogenate <=> L-Phenylalanine + H2O + CO2 (R00691, EC 4.2.1.51). Catalysed by prephenate dehydratase: CHX26_04630.
  D-Ribose 5-phosphate => 5-Phospho-alpha-D-ribose 1-diphosphate. ATP + D-Ribose 5-phosphate <=> AMP + 5-Phospho-alpha-D-ribose 1-diphosphate (R01049, EC 2.7.6.1). Catalysed by ribose-phosphate pyrophosphokinase: CHX26_03555.
  3-Methyl-2-oxobutanoic acid => alpha-Isopropylmalate. alpha-Isopropylmalate + CoA <=> Acetyl-CoA + 3-Methyl-2-oxobutanoic acid + H2O (R01213, EC 2.3.3.13). Catalysed by 2-isopropylmalate synthase: leuA (CHX26_10435).
  alpha-Isopropylmalate => (2R,3S)-3-Isopropylmalate. (2R,3S)-3-Isopropylmalate <=> alpha-Isopropylmalate (R10170, EC 4.2.1.33). Catalysed by 3-isopropylmalate/(R)-2-methylmalate dehydratase large subunit: CHX26_05945, leuC; 3-isopropylmalate/(R)-2-methylmalate dehydratase small subunit: leuD.
  (2R,3S)-3-Isopropylmalate => 4-Methyl-2-oxopentanoate. (2R,3S)-3-Isopropylmalate + NAD+ <=> 4-Methyl-2-oxopentanoate + CO2 + NADH + H+ (R10052, EC 1.1.1.85). Catalysed by 3-isopropylmalate dehydrogenase: leuB.
  L-Aspartate => L-Asparagine. ATP + L-Aspartate + L-Glutamine + H2O <=> AMP + Diphosphate + L-Asparagine + L-Glutamate (R00578, EC 6.3.5.4). Catalysed by asparagine synthase (glutamine-hydrolysing): CHX26_11545.
  L-Glutamate => L-Glutamine. ATP + L-Glutamate + Ammonia <=> ADP + Orthophosphate + L-Glutamine (R00253, EC 6.3.1.2). Catalysed by glutamine synthetase: glnA (CHX26_06910).
  L-Glutamine => L-Glutamate. 2 L-Glutamate + NADP+ <=> L-Glutamine + 2-Oxoglutarate + NADPH + H+ (R00114, EC 1.4.1.13). Catalysed by glutamate synthase (NADPH) large chain: CHX26_09795; glutamate synthase (NADPH) small chain: gltD (CHX26_09800).
  L-Threonine <=> Glycine. L-Threonine <=> Glycine + Acetaldehyde (R00751, EC 4.1.2.48). Catalysed by threonine aldolase: CHX26_01040.
  Glycine <=> L-Serine. 5,10-Methylenetetrahydrofolate + Glycine + H2O <=> Tetrahydrofolate + L-Serine (R00945, EC 2.1.2.1). Catalysed by glycine hydroxymethyltransferase: glyA (CHX26_10585).
  L-Serine => Pyruvate. L-Serine <=> Pyruvate + Ammonia (R00220, EC 4.3.1.19). Catalysed by threonine dehydratase: CHX26_06855, CHX26_09730.
  (S)-1-Pyrroline-5-carboxylate => L-Proline. L-Proline + NAD+ <=> (S)-1-Pyrroline-5-carboxylate + NADH + H+ (R01248, EC 1.5.1.2). Catalysed by pyrroline-5-carboxylate reductase: CHX26_07090.
  O-Phospho-L-serine => L-Cysteine. O-Phospho-L-serine + Hydrogen sulfide <=> L-Cysteine + Orthophosphate (R07274, EC 2.5.1.47). Catalysed by cysteine synthase: CHX26_06985, cysK.
  L-Phenylalanine => L-Tyrosine. Tetrahydrobiopterin + L-Phenylalanine + Oxygen <=> Dihydrobiopterin + L-Tyrosine + H2O (R01795, EC 1.14.16.1). Catalysed by phenylalanine-4-hydroxylase: CHX26_03230.
  L-Histidinol => L-Histidine. L-Histidinol + 2 NAD+ + H2O <=> L-Histidine + 2 NADH + 2 H+ (R01158, EC 1.1.1.23). Catalysed by histidinol dehydrogenase: hisD.
  L-Leucine <=> 4-Methyl-2-oxopentanoate. L-Leucine + 2-Oxoglutarate <=> 4-Methyl-2-oxopentanoate + L-Glutamate (R01090, EC 2.6.1.42). Catalysed by branched-chain amino acid aminotransferase: CHX26_12790.

Modules complete in this genome:
  Valine/isoleucine biosynthesis, pyruvate => valine / 2-oxobutanoate => isoleucine (M00019)
  Serine biosynthesis, glycerate-3P => serine (M00020)
  Cysteine biosynthesis, serine => cysteine (M00021)
  Tryptophan biosynthesis, chorismate => tryptophan (M00023)
  Phenylalanine biosynthesis, chorismate => phenylpyruvate => phenylalanine (M00024)
  Histidine biosynthesis, PRPP => histidine (M00026)
  Ornithine biosynthesis, glutamate => ornithine (M00028)
  Tyrosine biosynthesis, chorismate => arogenate => tyrosine (M00040)
  Citrate cycle, first carbon oxidation, oxaloacetate => 2-oxoglutarate (M00010)
  Glycolysis, core module involving three-carbon compounds (M00002)
  PRPP biosynthesis, ribose-5P => PRPP (M00005)
  Pentose phosphate pathway, non-oxidative phase, fructose-6P => ribose-5P (M00007)
  Proline biosynthesis, glutamate => proline (M00015)
  Lysine biosynthesis, succinyl-DAP pathway, aspartate => lysine (M00016)
  Threonine biosynthesis, aspartate => homoserine => threonine (M00018)
  Isoleucine biosynthesis, threonine => 2-oxobutanoate => isoleucine (M00570)
  Leucine biosynthesis, 2-oxoisovalerate => 2-oxoisocaproate (M00432)
  Arginine biosynthesis, ornithine => arginine (M00844)
